Biosynthesis of secondary metabolites - Atta cephalotes (leaf cutting ant) (part 1 of 2)
KEGG pathway acep01110
Organism: Atta cephalotes (leaf cutting ant) (Eukaryotes > Animals > Insects > Hymenoptera)
Derived from the reference map by orthology, which does not show that the pathway is active here.
Class: Pathway map

C5 isoprenoid biosynthesis, mevalonate pathway (module M00095, complete in this genome):
1) Acetyl-CoA <=> Acetoacetyl-CoA. 2 Acetyl-CoA <=> CoA + Acetoacetyl-CoA (R00238, EC 2.3.1.16, 2.3.1.9). Catalysed by acetyl-CoA C-acetyltransferase: Acat1 (105623439), Acat2 (105626283); acetyl-CoA acyltransferase 2: yip2 (105622921); acetyl-CoA acyltransferase: Mtpbeta (105626056).
2) Acetoacetyl-CoA + Acetyl-CoA <=> (S)-3-Hydroxy-3-methylglutaryl-CoA. (S)-3-Hydroxy-3-methylglutaryl-CoA + CoA <=> Acetyl-CoA + H2O + Acetoacetyl-CoA (R01978, EC 2.3.3.10). Catalysed by hydroxymethylglutaryl-CoA synthase: Hmgs (105620227).
3) (S)-3-Hydroxy-3-methylglutaryl-CoA <=> (R)-Mevalonate. (R)-Mevalonate + CoA + 2 NADP+ <=> (S)-3-Hydroxy-3-methylglutaryl-CoA + 2 NADPH + 2 H+ (R02082, EC 1.1.1.34). Catalysed by hydroxymethylglutaryl-CoA reductase (NADPH): Hmgcr (105625102).
4) (R)-Mevalonate <=> (R)-5-Phosphomevalonate. ATP + (R)-Mevalonate <=> ADP + (R)-5-Phosphomevalonate (R02245, EC 2.7.1.36). Catalysed by mevalonate kinase: 105619134, 105624314.
5) (R)-5-Phosphomevalonate <=> (R)-5-Diphosphomevalonate. ATP + (R)-5-Phosphomevalonate <=> ADP + (R)-5-Diphosphomevalonate (R03245, EC 2.7.4.2). Catalysed by phosphomevalonate kinase: Pmvk (105626749).
6) (R)-5-Diphosphomevalonate <=> Isopentenyl diphosphate. ATP + (R)-5-Diphosphomevalonate <=> ADP + Orthophosphate + Isopentenyl diphosphate + CO2 (R01121, EC 4.1.1.33). Catalysed by diphosphomevalonate decarboxylase: Mvd (105618609).
7) Isopentenyl diphosphate <=> Dimethylallyl diphosphate (R01123, EC 5.3.3.2). Catalysed by isopentenyl-diphosphate Delta-isomerase: Idi (105618406).

C10-C20 isoprenoid biosynthesis, non-plant eukaryotes (module M00367, complete in this genome):
1) Dimethylallyl diphosphate + Isopentenyl diphosphate <=> Geranyl diphosphate. Dimethylallyl diphosphate + Isopentenyl diphosphate <=> Diphosphate + Geranyl diphosphate (R01658, EC 2.5.1.1). Catalysed by farnesyl diphosphate synthase: 105621446, 105623490, 105623501; geranylgeranyl diphosphate synthase, type III: 105618982, 105618983, 105619157, 105619158.
2) Geranyl diphosphate + Isopentenyl diphosphate <=> trans,trans-Farnesyl diphosphate. Geranyl diphosphate + Isopentenyl diphosphate <=> Diphosphate + trans,trans-Farnesyl diphosphate (R02003, EC 2.5.1.10). Catalysed by farnesyl diphosphate synthase: 105621446, 105623490, 105623501; geranylgeranyl diphosphate synthase, type III: 105618982, 105618983, 105619157, 105619158.
3) trans,trans-Farnesyl diphosphate + Isopentenyl diphosphate <=> Geranylgeranyl diphosphate. trans,trans-Farnesyl diphosphate + Isopentenyl diphosphate <=> Diphosphate + Geranylgeranyl diphosphate (R02061, EC 2.5.1.29). Catalysed by geranylgeranyl diphosphate synthase, type III: 105618982, 105618983, 105619157, 105619158.

Heme biosynthesis, plants and bacteria, glutamate => heme (module M00121, partly present):
1) L-Glutamate <=> L-Glutamyl-tRNA(Glu). tRNA(Glu) + L-Glutamate + ATP <=> L-Glutamyl-tRNA(Glu) + Diphosphate + AMP (R05578, EC 6.1.1.17). Catalysed by glutamyl-tRNA synthetase: GluRS-m (105621173); bifunctional glutamyl/prolyl-tRNA synthetase: GluProRS (105617677).
2) L-Glutamyl-tRNA(Glu) <=> (S)-4-Amino-5-oxopentanoate. Reaction R04109. No gene is listed for this step.
3) (S)-4-Amino-5-oxopentanoate <=> 5-Aminolevulinate. Reaction R02272. No gene is listed for this step.
4) 5-Aminolevulinate <=> Porphobilinogen. Reaction R00036. No gene is listed for this step.
5) Porphobilinogen <=> Hydroxymethylbilane. 4 Porphobilinogen + H2O <=> Hydroxymethylbilane + 4 Ammonia (R00084, EC 2.5.1.61). Catalysed by hydroxymethylbilane synthase: l(3)02640 (105617978).
6) Hydroxymethylbilane <=> Uroporphyrinogen III. Hydroxymethylbilane <=> Uroporphyrinogen III + H2O (R03165, EC 4.2.1.75). Catalysed by uroporphyrinogen-III synthase: Uros1 (105617015).
7) Uroporphyrinogen III <=> Coproporphyrinogen III. Uroporphyrinogen III <=> Coproporphyrinogen III + 4 CO2 (R03197, EC 4.1.1.37). Catalysed by uroporphyrinogen decarboxylase: Urod (105627062).
8) Coproporphyrinogen III <=> Protoporphyrinogen IX. Coproporphyrinogen III + Oxygen <=> Protoporphyrinogen IX + 2 CO2 + 2 H2O (R03220, EC 1.3.3.3). Catalysed by coproporphyrinogen III oxidase: Coprox (105621991).
9) Protoporphyrinogen IX <=> Protoporphyrin. Protoporphyrinogen IX + 3 Oxygen <=> Protoporphyrin + 3 Hydrogen peroxide (R03222, EC 1.3.3.4). Catalysed by protoporphyrinogen/coproporphyrinogen III oxidase: Ppox (105619375).
10) Protoporphyrin <=> Heme. Protoporphyrin + Fe2+ <=> Heme + 2 H+ (R00310, EC 4.98.1.1). Catalysed by protoporphyrin/coproporphyrin ferrochelatase: FeCH (105625760).

Photorespiration (module M00532, partly present):
1) D-Ribulose 1,5-bisphosphate <=> 2-Phosphoglycolate + 3-Phospho-D-glycerate. Reaction R03140. No gene is listed for this step.
2) 2-Phosphoglycolate <=> Glycolate. 2-Phosphoglycolate + H2O <=> Glycolate + Orthophosphate (R01334, EC 3.1.3.18). Catalysed by phosphoglycolate phosphatase: 105624676.
3) Glycolate + Oxygen <=> Glyoxylate + Hydrogen peroxide (R00475, EC 1.1.3.15). Catalysed by (S)-2-hydroxy-acid oxidase: Hao (105620683).
4) Hydrogen peroxide <=> Oxygen. 2 Hydrogen peroxide <=> Oxygen + 2 H2O (R00009, EC 1.11.1.6). Catalysed by catalase: Cat (105627239).
5) From the product of step 3: Glyoxylate + L-Glutamate <=> 2-Oxoglutarate + Glycine. Reaction R00372. No gene is listed for this step.
6) Glycine <=> L-Serine. 5,10-Methylenetetrahydrofolate + Glycine + H2O <=> Tetrahydrofolate + L-Serine (R00945, EC 2.1.2.1). Catalysed by glycine hydroxymethyltransferase: Shmt (105627449).
7) L-Serine + Glyoxylate <=> Hydroxypyruvate + Glycine. Reaction R00588. No gene is listed for this step.
8) Hydroxypyruvate <=> D-Glycerate. D-Glycerate + NAD+ <=> Hydroxypyruvate + NADH + H+ (R01388, EC 1.1.1.81). Catalysed by glyoxylate/hydroxypyruvate reductase: 105625906, 105627401. Alternatively: D-Glycerate + NADP+ <=> Hydroxypyruvate + NADPH + H+ (R01392, EC 1.1.1.79, 1.1.1.81). Catalysed by glyoxylate/hydroxypyruvate reductase: 105625906, 105627401.
9) D-Glycerate <=> 3-Phospho-D-glycerate. Reaction R01514. No gene is listed for this step.
10) From the product of step 7: Glycine <=> Ammonia. Glycine + Tetrahydrofolate + NAD+ <=> 5,10-Methylenetetrahydrofolate + Ammonia + CO2 + NADH + H+ (R01221, EC 1.4.1.27). Catalysed by glycine cleavage system P protein (glycine dehydrogenase): 105622152; dihydrolipoyl dehydrogenase: 105622182; glycine cleavage system T protein (aminomethyltransferase): 105627512; glycine cleavage system H protein: ppl (105624187).

Glyoxylate cycle (module M00012, partly present):
1) Acetyl-CoA + Oxaloacetate <=> Citrate. Citrate + CoA <=> Acetyl-CoA + H2O + Oxaloacetate (R00351, EC 2.3.3.1). Catalysed by citrate synthase: kdn (105621087), 105625724.
2) Citrate <=> cis-Aconitate. Citrate <=> cis-Aconitate + H2O (R01325, EC 4.2.1.3). Catalysed by aconitate hydratase: 105621595, 105624798.
3) cis-Aconitate <=> Isocitrate. Isocitrate <=> cis-Aconitate + H2O (R01900, EC 4.2.1.3). Catalysed by aconitate hydratase: 105621595, 105624798.
4) Isocitrate <=> Glyoxylate. Reaction R00479. No gene is listed for this step.
5) Acetyl-CoA + Glyoxylate => (S)-Malate. Reaction R00472 or R00473 then R10612. No gene is listed for this step.
6) (S)-Malate <=> Oxaloacetate. (S)-Malate + NAD+ <=> Oxaloacetate + NADH + H+ (R00342, EC 1.1.1.37). Catalysed by malate dehydrogenase: Mdh1 (105620456); malate dehydrogenase: Mdh2 (105623235).

Further reactions:
  4,4-Dimethyl-5alpha-cholesta-8,14,24-trien-3beta-ol <=> 14-Demethyllanosterol. 14-Demethyllanosterol + NADP+ <=> 4,4-Dimethyl-5alpha-cholesta-8,14,24-trien-3beta-ol + NADPH + H+ (R05639, EC 1.3.1.70). Catalysed by Delta14-sterol reductase (lamin-B receptor): LBR (105618114).
  OPC8-CoA <=> trans-2-Enoyl-OPC8-CoA. OPC8-CoA + FAD <=> trans-2-Enoyl-OPC8-CoA + FADH2 (R07888, EC 1.3.3.6). Catalysed by acyl-CoA oxidase: 105620609, Acox3 (105624675).
  OPC6-CoA <=> trans-2-Enoyl-OPC6-CoA. OPC6-CoA + FAD <=> trans-2-Enoyl-OPC6-CoA + FADH2 (R07892, EC 1.3.3.6). Catalysed by acyl-CoA oxidase: 105620609, Acox3.
  OPC4-CoA <=> trans-2-Enoyl-OPC4-CoA. OPC4-CoA + FAD <=> trans-2-Enoyl-OPC4-CoA + FADH2 (R07896, EC 1.3.3.6). Catalysed by acyl-CoA oxidase: 105620609, Acox3.
  4-Coumarate <=> p-Coumaroyl-CoA. ATP + 4-Coumarate + CoA <=> AMP + Diphosphate + p-Coumaroyl-CoA (R01616, EC 6.2.1.12). Catalysed by 4-coumarate--CoA ligase: 105618493, 105618768, 105619764, 105619965, 105621234, 105622852, 105622895, 105622897, 105622898, 105623944, 105623960, 105626458.
  3-Methyl-2-oxobutanoic acid <=> L-Valine. L-Valine + 2-Oxoglutarate <=> 3-Methyl-2-oxobutanoic acid + L-Glutamate (R01214, EC 2.6.1.42). Catalysed by branched-chain amino acid aminotransferase: Bcat (105625038).
  (S)-3-Methyl-2-oxopentanoic acid <=> L-Isoleucine. L-Isoleucine + 2-Oxoglutarate <=> (S)-3-Methyl-2-oxopentanoic acid + L-Glutamate (R02199, EC 2.6.1.42). Catalysed by branched-chain amino acid aminotransferase: Bcat.
  Riboflavin <=> FMN. ATP + Riboflavin <=> ADP + FMN (R00549, EC 2.7.1.26). Catalysed by riboflavin kinase: Rfk (105620746).
  FMN <=> FAD. ATP + FMN <=> Diphosphate + FAD (R00161, EC 2.7.7.2). Catalysed by FAD synthetase: 105625699.
  4-Hydroxybenzoate + all-trans-Polyprenyl diphosphate <=> 4-Hydroxy-3-polyprenylbenzoate. all-trans-Polyprenyl diphosphate + 4-Hydroxybenzoate <=> 4-Hydroxy-3-polyprenylbenzoate + Diphosphate (R05000, EC 2.5.1.39). Catalysed by 4-hydroxybenzoate polyprenyltransferase: Coq2 (105624434).
  2-Methoxy-6-all-trans-polyprenyl-1,4-benzoquinol <=> 5-Methoxy-2-methyl-3-(all-trans-polyprenyl)benzene-1,4-diol. S-Adenosyl-L-methionine + 2-Methoxy-6-all-trans-polyprenyl-1,4-benzoquinol <=> S-Adenosyl-L-homocysteine + 5-Methoxy-2-methyl-3-(all-trans-polyprenyl)benzene-1,4-diol (R09737, EC 2.1.1.201). Catalysed by 2-methoxy-6-polyprenyl-1,4-benzoquinol methylase: Coq5 (105619983).
  5-Methoxy-2-methyl-3-(all-trans-polyprenyl)benzene-1,4-diol <=> 3-Demethylubiquinol. 5-Methoxy-2-methyl-3-(all-trans-polyprenyl)benzene-1,4-diol + Reduced acceptor + Oxygen <=> 3-Demethylubiquinol + Acceptor + H2O (R12067, EC 1.14.99.60). Catalysed by 3-demethoxyubiquinol 3-hydroxylase: Coq7 (105627736).
  D-Fructose 6-phosphate <=> D-Mannose 6-phosphate. D-Mannose 6-phosphate <=> D-Fructose 6-phosphate (R00772, EC 5.3.1.8). Catalysed by mannose-6-phosphate isomerase: Mpi (105617589).
  D-Mannose 6-phosphate <=> D-Mannose 1-phosphate (R01818, EC 5.4.2.8). Catalysed by phosphomannomutase: Pmm2 (105621829).
  D-Mannose 1-phosphate <=> GDP-mannose. GTP + D-Mannose 1-phosphate <=> Diphosphate + GDP-mannose (R00885, EC 2.7.7.13). Catalysed by mannose-1-phosphate guanylyltransferase: Gmppb (105618840), Gmppa (105627298).
  Glycine <=> 5-Aminolevulinate. Succinyl-CoA + Glycine <=> 5-Aminolevulinate + CoA + CO2 (R00830, EC 2.3.1.37). Catalysed by 5-aminolevulinate synthase: Alas (105625180).
  L-Methionine <=> S-Adenosyl-L-methionine. Orthophosphate + Diphosphate + S-Adenosyl-L-methionine <=> ATP + L-Methionine + H2O (R00177, EC 2.5.1.6). Catalysed by S-adenosylmethionine synthetase: Sam-S (105623300).
  L-Tryptophan <=> Tryptamine. L-Tryptophan <=> Tryptamine + CO2 (R00685, EC 4.1.1.105, 4.1.1.28). Catalysed by aromatic-L-amino-acid/L-tryptophan decarboxylase: Ddc (105623398), 105623405.
  Amylose <=> Starch (R02110, EC 2.4.1.18). Catalysed by 1,4-alpha-glucan branching enzyme: AGBE (105623232).
  Ammonia <=> L-Glutamine. ATP + L-Glutamate + Ammonia <=> ADP + Orthophosphate + L-Glutamine (R00253, EC 6.3.1.2). Catalysed by glutamine synthetase: Gs2 (105620451).
  L-Glutamine <=> Carbamoyl phosphate. 2 ATP + L-Glutamine + HCO3- + H2O <=> 2 ADP + Orthophosphate + L-Glutamate + Carbamoyl phosphate (R00575, EC 6.3.5.5). Catalysed by carbamoyl-phosphate synthase / aspartate carbamoyltransferase / dihydroorotase: rudimentary (105618642).
  L-Citrulline <=> N-(L-Arginino)succinate. ATP + L-Citrulline + L-Aspartate <=> AMP + Diphosphate + N-(L-Arginino)succinate (R01954, EC 6.3.4.5). Catalysed by argininosuccinate synthase: Ass (105622480).
  L-Aspartate <=> beta-Alanine. L-Aspartate <=> beta-Alanine + CO2 (R00489, EC 4.1.1.11, 4.1.1.15). Catalysed by glutamate decarboxylase: Gad1 (105618472); sulfinoalanine decarboxylase / aspartate 1-decarboxylase: black (105621728), 105626565, 105626576.
  Phenylpyruvate <=> L-Phenylalanine. L-Phenylalanine + 2-Oxoglutarate <=> Phenylpyruvate + L-Glutamate (R00694, EC 2.6.1.1, 2.6.1.5). Catalysed by tyrosine aminotransferase: Tat (105623421); aspartate aminotransferase, cytoplasmic: Got1 (105624361); aspartate aminotransferase, mitochondrial: Got2 (105624635).
  trans,trans-Farnesyl diphosphate <=> ditrans,polycis-Polyprenyl diphosphate. trans,trans-Farnesyl diphosphate + n Isopentenyl diphosphate <=> ditrans,polycis-Polyprenyl diphosphate + n Diphosphate (R05556, EC 2.5.1.87). Catalysed by ditrans,polycis-polyprenyl diphosphate synthase: Dhdds (105619665); dehydrodolichyl diphosphate syntase complex subunit NUS1: Tango14 (105625044).
  trans,trans-Farnesyl diphosphate <=> all-trans-Decaprenyl diphosphate. trans,trans-Farnesyl diphosphate + 7 Isopentenyl diphosphate <=> all-trans-Decaprenyl diphosphate + 7 Diphosphate (R09249, EC 2.5.1.91). Catalysed by decaprenyl-diphosphate synthase subunit 1: qless (105619790); decaprenyl-diphosphate synthase subunit 2: Pdss2 (105624039).
  trans,trans-Farnesyl diphosphate <=> S-Farnesyl protein. trans,trans-Farnesyl diphosphate + Protein-cysteine <=> S-Farnesyl protein + Diphosphate (R09844, EC 2.5.1.58). Catalysed by protein farnesyltransferase subunit beta: Fntb (105620515); protein farnesyltransferase/geranylgeranyltransferase type-1 subunit alpha: Fnta (105625892).
  S-Farnesyl protein <=> Protein C-terminal S-farnesyl-L-cysteine. S-Farnesyl protein + H2O <=> Protein C-terminal S-farnesyl-L-cysteine + Peptide (R09845, EC 3.4.24.84). Catalysed by STE24 endopeptidase: 105621226; intramembrane prenyl-peptidase: Sras (105624087).
  Protein C-terminal S-farnesyl-L-cysteine <=> Protein C-terminal S-farnesyl-L-cysteine methyl ester. S-Adenosyl-L-methionine + Protein C-terminal S-farnesyl-L-cysteine <=> S-Adenosyl-L-homocysteine + Protein C-terminal S-farnesyl-L-cysteine methyl ester (R04496, EC 2.1.1.100). Catalysed by protein-S-isoprenylcysteine O-methyltransferase: ste14 (105622214).
  Farnesylcysteine <=> 2-trans,6-trans-Farnesal. Farnesylcysteine + Oxygen + H2O <=> 2-trans,6-trans-Farnesal + L-Cysteine + Hydrogen peroxide (R09562, EC 1.8.3.5, 1.8.3.6). Catalysed by prenylcysteine oxidase / farnesylcysteine lyase: 105623574.
  Acyl-carrier protein + Malonyl-CoA <=> Malonyl-[acyl-carrier protein]. Malonyl-CoA + Acyl-carrier protein <=> CoA + Malonyl-[acyl-carrier protein] (R01626, EC 2.3.1.39). Catalysed by [acyl-carrier-protein] S-malonyltransferase: beg (105624709).
  Acetyl-CoA + Oxaloacetate <=> Citrate. ATP + Citrate + CoA <=> ADP + Orthophosphate + Acetyl-CoA + Oxaloacetate (R00352, EC 2.3.3.8). Catalysed by ATP citrate (pro-S)-lyase: ATPCL (105622935).
  Acetyl-CoA <=> Malonyl-CoA. ATP + Acetyl-CoA + HCO3- <=> ADP + Orthophosphate + Malonyl-CoA (R00742, EC 6.4.1.2). Catalysed by acetyl-CoA carboxylase / biotin carboxylase 1: ACC (105620152).
  Acetaldehyde <=> Acetate. Acetaldehyde + NAD+ + H2O <=> Acetate + NADH + H+ (R00710, EC 1.2.1.3). Catalysed by aldehyde dehydrogenase (NAD+): 105617526, Aldh (105623312); aldehyde dehydrogenase family 7 member A1: Aldh7A1 (105619807).
  Acetate <=> Acetyl-CoA. ATP + Acetate + CoA <=> AMP + Diphosphate + Acetyl-CoA (R00235, EC 6.2.1.1). Catalysed by acetyl-CoA synthetase: AcCoAS (105624886).
  Propanoyl-CoA + Acetyl-CoA <=> 2-Methylacetoacetyl-CoA. Propanoyl-CoA + Acetyl-CoA <=> CoA + 2-Methylacetoacetyl-CoA (R00927, EC 2.3.1.16). Catalysed by acetyl-CoA acyltransferase 2: yip2; acetyl-CoA acyltransferase: Mtpbeta.
  trans-Cinnamate <=> Cinnamoyl-CoA. ATP + trans-Cinnamate + CoA <=> AMP + Diphosphate + Cinnamoyl-CoA (R02255, EC 6.2.1.12). Catalysed by 4-coumarate--CoA ligase: 105618493, 105618768, 105619764, 105619965, 105621234, 105622852, 105622895, 105622897, 105622898, 105623944, 105623960, 105626458.
  Very-long-chain acyl-CoA + Malonyl-CoA <=> Very-long-chain 3-oxoacyl-CoA. Very-long-chain acyl-CoA + Malonyl-CoA <=> Very-long-chain 3-oxoacyl-CoA + CO2 + CoA (R10825, EC 2.3.1.199). Catalysed by elongation of very long chain fatty acids protein 6: Baldspot (105618950); elongation of very long chain fatty acids protein 1: 105617986; elongation of very long chain fatty acids protein 4: 105617270, 105627891, 105627892; elongation of very long chain fatty acids protein 7: 105622161, bond (105622162), 105622164, 105622168, 105622218, 105622219, 105623563.
  Malonyl-CoA <=> Dodecanoyl-[acyl-carrier protein]. Malonyl-CoA + Acetyl-CoA <=> Dodecanoyl-[acyl-carrier protein] (R11671). Catalysed by [acyl-carrier-protein] S-malonyltransferase: beg.
  4-Hydroxybenzoate + all-trans-Nonaprenyl diphosphate <=> 3-Nonaprenyl-4-hydroxybenzoate. all-trans-Nonaprenyl diphosphate + 4-Hydroxybenzoate <=> Diphosphate + 3-Nonaprenyl-4-hydroxybenzoate (R07273, EC 2.5.1.39). Catalysed by 4-hydroxybenzoate polyprenyltransferase: Coq2.
  L-Aspartate <=> Oxaloacetate. L-Aspartate + 2-Oxoglutarate <=> Oxaloacetate + L-Glutamate (R00355, EC 2.6.1.1). Catalysed by aspartate aminotransferase, cytoplasmic: Got1; aspartate aminotransferase, mitochondrial: Got2.
  Pyruvate <=> Phosphoenolpyruvate. ATP + Pyruvate <=> ADP + Phosphoenolpyruvate (R00200, EC 2.7.1.40). Catalysed by pyruvate kinase: 105620405.
  Pyruvate <=> Acetyl-CoA. Pyruvate + CoA + NAD+ <=> Acetyl-CoA + CO2 + NADH + H+ (R00209, EC 1.2.1.104). Catalysed by pyruvate dehydrogenase E1 component subunit alpha: 105620200, 105622939; pyruvate dehydrogenase E1 component subunit beta: Pdhb (105618869), 105620391; dihydrolipoyl dehydrogenase: 105622182; pyruvate dehydrogenase E2 component (dihydrolipoyllysine-residue acetyltransferase): muc (105620132), 105625120.
  Oxaloacetate <=> Phosphoenolpyruvate. GTP + Oxaloacetate <=> GDP + Phosphoenolpyruvate + CO2 (R00431, EC 4.1.1.32). Catalysed by phosphoenolpyruvate carboxykinase (GTP): 105621209.
  Oxaloacetate <=> Phosphoenolpyruvate. ITP + Oxaloacetate <=> IDP + Phosphoenolpyruvate + CO2 (R00726, EC 4.1.1.32). Catalysed by phosphoenolpyruvate carboxykinase (GTP): 105621209.
  Caffeate <=> Caffeoyl-CoA. ATP + Caffeate + CoA <=> AMP + Diphosphate + Caffeoyl-CoA (R01943, EC 6.2.1.12). Catalysed by 4-coumarate--CoA ligase: 105618493, 105618768, 105619764, 105619965, 105621234, 105622852, 105622895, 105622897, 105622898, 105623944, 105623960, 105626458.
  Ferulate <=> Feruloyl-CoA. ATP + Ferulate + CoA <=> AMP + Diphosphate + Feruloyl-CoA (R02194, EC 6.2.1.12). Catalysed by 4-coumarate--CoA ligase: 105618493, 105618768, 105619764, 105619965, 105621234, 105622852, 105622895, 105622897, 105622898, 105623944, 105623960, 105626458.
  Sinapyl alcohol <=> Syringyl lignin (R03919, EC 1.11.1.7). Catalysed by peroxidase: 105625675; peroxiredoxin 6: Prx6a (105619917).
  Sinapate <=> Sinapoyl-CoA. ATP + Sinapate + CoA <=> AMP + Diphosphate + Sinapoyl-CoA (R02221, EC 6.2.1.12). Catalysed by 4-coumarate--CoA ligase: 105618493, 105618768, 105619764, 105619965, 105621234, 105622852, 105622895, 105622897, 105622898, 105623944, 105623960, 105626458.
  5-Hydroxyferulic acid <=> 5-Hydroxyferuloyl-CoA. 5-Hydroxyferulic acid + CoA + ATP <=> 5-Hydroxyferuloyl-CoA + AMP + Diphosphate (R06583, EC 6.2.1.12). Catalysed by 4-coumarate--CoA ligase: 105618493, 105618768, 105619764, 105619965, 105621234, 105622852, 105622895, 105622897, 105622898, 105623944, 105623960, 105626458.
  3,4-Dihydroxy-L-phenylalanine <=> Dopamine. 3,4-Dihydroxy-L-phenylalanine <=> Dopamine + CO2 (R02080, EC 4.1.1.28). Catalysed by aromatic-L-amino-acid/L-tryptophan decarboxylase: Ddc, 105623405.
  L-Tyrosine <=> 3-(4-Hydroxyphenyl)pyruvate. L-Tyrosine + 2-Oxoglutarate <=> 3-(4-Hydroxyphenyl)pyruvate + L-Glutamate (R00734, EC 2.6.1.1, 2.6.1.5). Catalysed by tyrosine aminotransferase: Tat; aspartate aminotransferase, cytoplasmic: Got1; aspartate aminotransferase, mitochondrial: Got2.
  L-Tyrosine <=> Tyramine. L-Tyrosine <=> Tyramine + CO2 (R00736, EC 4.1.1.28). Catalysed by aromatic-L-amino-acid/L-tryptophan decarboxylase: Ddc, 105623405.
  L-Tyrosine <=> 3,4-Dihydroxy-L-phenylalanine. L-Tyrosine + Tetrahydrobiopterin + Oxygen <=> 3,4-Dihydroxy-L-phenylalanine + 4a-Hydroxytetrahydrobiopterin (R07212, EC 1.14.16.2). Catalysed by tyrosine 3-monooxygenase: ple (105619344).
  Coniferyl alcohol <=> Guaiacyl lignin (R02596, EC 1.11.1.7). Catalysed by peroxidase: 105625675; peroxiredoxin 6: Prx6a.
  4-Coumaryl alcohol <=> p-Hydroxyphenyl lignin (R04007, EC 1.11.1.7). Catalysed by peroxidase: 105625675; peroxiredoxin 6: Prx6a.
  Dimethylallyl diphosphate <=> tRNA containing 6-isopentenyladenosine. Dimethylallyl diphosphate + tRNA adenine <=> Diphosphate + tRNA containing 6-isopentenyladenosine (R01122, EC 2.5.1.75). Catalysed by tRNA dimethylallyltransferase: 105627454.
  Menaquinol <=> 2,3-Epoxymenaquinone. 2,3-Epoxymenaquinone + Gla protein + H2O <=> Menaquinol + Gla protein precursor + CO2 + Oxygen (R09991, EC 4.1.1.90). Catalysed by vitamin K-dependent gamma-carboxylase: GC (105624485).
  Menaquinone <=> 2,3-Epoxymenaquinone. 2,3-Epoxymenaquinone + Dithiothreitol <=> Menaquinone + Oxidized dithiothreitol + H2O (R09992, EC 1.17.4.4). Catalysed by vitamin-K-epoxide reductase (warfarin-sensitive): Vkor (105624125).
  Phylloquinone <=> Vitamin K1 epoxide. Phylloquinone + Oxidized dithiothreitol + H2O <=> Vitamin K1 epoxide + Dithiothreitol (R03511, EC 1.17.4.4). Catalysed by vitamin-K-epoxide reductase (warfarin-sensitive): Vkor.
  Phylloquinol <=> Vitamin K1 epoxide. Gla protein + Vitamin K1 epoxide + H2O <=> Gla protein precursor + Phylloquinol + CO2 + Oxygen (R05144, EC 4.1.1.90). Catalysed by vitamin K-dependent gamma-carboxylase: GC.
  L-Histidine <=> Histamine. L-Histidine <=> Histamine + CO2 (R01167, EC 4.1.1.22). Catalysed by histidine decarboxylase: Hdc (105622639).
  L-Glutamate <=> 2-Oxoglutarate. 2 L-Glutamate + NAD+ <=> L-Glutamine + 2-Oxoglutarate + NADH + H+ (R00093, EC 1.4.1.14). Catalysed by glutamate synthase (NADH): 105627138.
  2-Oxoglutarate <=> Succinyl-CoA. 2-Oxoglutarate + CoA + NAD+ <=> Succinyl-CoA + CO2 + NADH + H+ (R08549, EC 1.2.1.105). Catalysed by 2-oxoglutarate dehydrogenase E1 component: Nc73EF (105619566); dihydrolipoyl dehydrogenase: 105622182; 2-oxoglutarate dehydrogenase E2 component (dihydrolipoamide succinyltransferase): 105625119.
  L-Glutamate <=> L-Glutamyl 5-phosphate. ATP + L-Glutamate <=> ADP + L-Glutamyl 5-phosphate (R00239, EC 2.7.2.11). Catalysed by delta-1-pyrroline-5-carboxylate synthetase: P5CS (105618901).
  Uroporphyrinogen I <=> Coproporphyrinogen I. Uroporphyrinogen I <=> Coproporphyrinogen I + 4 CO2 (R04972, EC 4.1.1.37). Catalysed by uroporphyrinogen decarboxylase: Urod.
  Coproporphyrinogen III <=> Coproporphyrin III. Coproporphyrinogen III + 3 Oxygen <=> Coproporphyrin III + 3 Hydrogen peroxide (R04178, EC 1.3.3.15). Catalysed by protoporphyrinogen/coproporphyrinogen III oxidase: Ppox.
  Heme <=> Biliverdin. Heme + 3 [Reduced NADPH---hemoprotein reductase] + 3 Oxygen <=> Biliverdin + CO + Fe2+ + 3 [Oxidized NADPH---hemoprotein reductase] + 3 H2O (R00311, EC 1.14.14.18). Catalysed by heme oxygenase 2: Ho (105626739).
  Heme <=> Heme O. Heme + H2O + trans,trans-Farnesyl diphosphate <=> Heme O + Diphosphate (R07411, EC 2.5.1.141). Catalysed by heme o synthase: Cox10 (105622980).
  Heme O <=> Heme A. Heme O + H2O + 2 Acceptor <=> Heme A + 2 Reduced acceptor (R07412, EC 1.17.99.9). Catalysed by heme a synthase: 105617289.
  3-Phospho-D-glycerate <=> 3-Phospho-D-glyceroyl phosphate. ATP + 3-Phospho-D-glycerate <=> ADP + 3-Phospho-D-glyceroyl phosphate (R01512, EC 2.7.2.3). Catalysed by phosphoglycerate kinase: Pgk (105622206).
  3-Phospho-D-glycerate <=> 3-Phosphonooxypyruvate. 3-Phospho-D-glycerate + NAD+ <=> 3-Phosphonooxypyruvate + NADH + H+ (R01513, EC 1.1.1.95). Catalysed by D-3-phosphoglycerate dehydrogenase / 2-oxoglutarate reductase: 105621257.
  L-Serine <=> Pyruvate. L-Serine <=> Pyruvate + Ammonia (R00220, EC 4.3.1.19). Catalysed by threonine dehydratase: 105617676.
  L-Serine <=> O-Phospho-L-serine. O-Phospho-L-serine + H2O <=> L-Serine + Orthophosphate (R00582, EC 3.1.3.3). Catalysed by phosphoserine phosphatase: aay (105623891).
  O-Phospho-L-serine <=> 3-Phosphonooxypyruvate. O-Phospho-L-serine + 2-Oxoglutarate <=> 3-Phosphonooxypyruvate + L-Glutamate (R04173, EC 2.6.1.52). Catalysed by phosphoserine aminotransferase: 105627669.
  L-Serine <=> L-Cysteine. L-Serine + Hydrogen sulfide <=> L-Cysteine + H2O (R00891, EC 4.2.1.22). Catalysed by cystathionine beta-synthase: Cbs (105621555).
  L-Serine <=> L-Cystathionine. L-Serine + L-Homocysteine <=> L-Cystathionine + H2O (R01290, EC 4.2.1.22). Catalysed by cystathionine beta-synthase: Cbs.
  L-Cystathionine <=> L-Cysteine. L-Cystathionine + H2O <=> L-Cysteine + Ammonia + 2-Oxobutanoate (R01001, EC 4.4.1.1). Catalysed by cystathionine gamma-lyase: 105623573, Cth (105623576).
  L-Cystathionine <=> L-Homocysteine. L-Cystathionine + H2O <=> L-Homocysteine + Ammonia + Pyruvate (R01286, EC 4.4.1.13). Catalysed by kynurenine---oxoglutarate transaminase / cysteine-S-conjugate beta-lyase / glutamine---phenylpyruvate transaminase: Kyat (105618986).
  2-Oxo-5-methylthiopentanoic acid <=> Homomethionine. 2-Oxo-5-methylthiopentanoic acid + L-Amino acid <=> Homomethionine + 2-Oxo acid (R08622, EC 2.6.1.-). Catalysed by branched-chain amino acid aminotransferase: Bcat.
  L-Homocysteine <=> L-Methionine. S-Methyl-L-methionine + L-Homocysteine <=> 2 L-Methionine (R11063, EC 2.1.1.10). Catalysed by homocysteine S-methyltransferase: 105627254, 105627258, 105627260.
  D-Glycerate <=> 2-Phospho-D-glycerate. D-Glycerate + ATP <=> 2-Phospho-D-glycerate + ADP (R08572, EC 2.7.1.165). Catalysed by glycerate 2-kinase: 105622280.
  2-Phospho-D-glycerate <=> Phosphoenolpyruvate. 2-Phospho-D-glycerate <=> Phosphoenolpyruvate + H2O (R00658, EC 4.2.1.11). Catalysed by enolase 1/2/3: Eno (105616990), 105624885.
  2-Phospho-D-glycerate <=> 3-Phospho-D-glycerate (R01518, EC 5.4.2.11). Catalysed by 2,3-bisphosphoglycerate-dependent phosphoglycerate mutase: Pglym78 (105619762).
  Ammonia <=> L-Glutamine. L-Glutamine + H2O <=> L-Glutamate + Ammonia (R00256, EC 3.5.1.2, 6.3.5.5). Catalysed by glutaminase: GLS (105624393); carbamoyl-phosphate synthase / aspartate carbamoyltransferase / dihydroorotase: rudimentary.
  L-Proline <=> (S)-1-Pyrroline-5-carboxylate. L-Proline + NAD+ <=> (S)-1-Pyrroline-5-carboxylate + NADH + H+ (R01248, EC 1.5.1.2). Catalysed by pyrroline-5-carboxylate reductase: P5cr-2 (105622526), P5cr (105623711).
  L-Proline <=> (S)-1-Pyrroline-5-carboxylate. L-Proline + NADP+ <=> (S)-1-Pyrroline-5-carboxylate + NADPH + H+ (R01251, EC 1.5.1.2). Catalysed by pyrroline-5-carboxylate reductase: P5cr-2, P5cr.
  L-Proline <=> (S)-1-Pyrroline-5-carboxylate. L-Proline + Quinone <=> (S)-1-Pyrroline-5-carboxylate + Hydroquinone (R01253, EC 1.5.5.2). Catalysed by proline dehydrogenase: slgA (105618923).
  ATP + Glycerol <=> ADP + sn-Glycerol 3-phosphate (R00847, EC 2.7.1.30). Catalysed by glycerol kinase: Gk2 (105620475), 105625166, 105626922.
  ADP <=> ATP. ATP + H2O <=> ADP + Orthophosphate (R00086, EC 3.6.1.15). Catalysed by nucleoside-triphosphatase: 105627197.
  ATP + 1-Acylglycerol <=> ADP + 1-Acyl-sn-glycerol 3-phosphate (R02757, EC 2.7.1.94). Catalysed by acylglycerol kinase: Mulk (105623283).
  Links 1-Acylglycerol and Glycerol. 1-Acylglycerol + H2O <=> Glycerol + Fatty acid (R01351, EC 3.1.1.23). Catalysed by abhydrolase domain-containing protein 16A: 105618629.
  Links Glycerol and D-Glyceraldehyde. Glycerol + NAD+ <=> D-Glyceraldehyde + NADH + H+ (R01036, EC 1.1.1.21). Catalysed by aldehyde reductase: 105626220.
  Links D-Glyceraldehyde and D-Glycerate. D-Glyceraldehyde + NAD+ + H2O <=> D-Glycerate + NADH + H+ (R01752, EC 1.2.1.3). Catalysed by aldehyde dehydrogenase (NAD+): 105617526, Aldh; aldehyde dehydrogenase family 7 member A1: Aldh7A1.
  Links Triacylglycerol and 1,2-Diacyl-sn-glycerol. Triacylglycerol + H2O <=> 1,2-Diacyl-sn-glycerol + Fatty acid (R02250, EC 3.1.1.3). Catalysed by pancreatic triacylglycerol lipase: 105617498, 105619081, 105620072, 105620148, 105621902, 105622570, 105625918; patatin-like phospholipase domain-containing protein 2: bmm (105619246).
  1,2-Diacyl-sn-glycerol <=> Phosphatidate. Phosphatidate + H2O <=> 1,2-Diacyl-sn-glycerol + Orthophosphate (R02239, EC 3.1.3.4). Catalysed by phospholipid phosphatase: wun (105622438), 105627362; phosphatidate phosphatase LPIN: Lpin (105622436).
  Phosphatidylserine <=> Phosphatidylethanolamine. Phosphatidylserine <=> Phosphatidylethanolamine + CO2 (R02055, EC 4.1.1.65). Catalysed by phosphatidylserine decarboxylase: Pisd (105622195).
  Phosphatidylethanolamine <=> Phosphatidate. Phosphatidylethanolamine + H2O <=> Ethanolamine + Phosphatidate (R02051, EC 3.1.4.4). Catalysed by phospholipase D1/2: Pld (105627094); phospholipase D3/4: 105625223, Pld3 (105627606).
  Phosphatidate <=> CDP-diacylglycerol. CTP + Phosphatidate <=> Diphosphate + CDP-diacylglycerol (R01799, EC 2.7.7.41). Catalysed by phosphatidate cytidylyltransferase: Cds (105618237).
  Phosphatidylcholine <=> Phosphatidate. Phosphatidylcholine + H2O <=> Phosphatidate + Choline (R01310, EC 3.1.4.4). Catalysed by phospholipase D1/2: Pld; phospholipase D3/4: 105625223, Pld3.
  Phosphatidate <=> 1-Acyl-sn-glycerol 3-phosphate. Phosphatidate + CoA <=> 1-Acyl-sn-glycerol 3-phosphate + Acyl-CoA (R02241, EC 2.3.1.51). Catalysed by lysophosphatidate acyltransferase: Agpat1 (105619932); lysophospholipid acyltransferase 1/2: oys (105624643); lysophosphatidic acid acyltransferase / lysophosphatidylinositol acyltransferase: 105625636.
  1,2-Diacyl-sn-glycerol <=> Phosphatidate. ATP + 1,2-Diacyl-sn-glycerol <=> ADP + Phosphatidate (R02240, EC 2.7.1.107). Catalysed by diacylglycerol kinase (ATP): rdgA (105618825), 105621174, Dgkepsilon (105621590), Dgk (105624132), 105625393.
  Links Triacylglycerol and 1,2-Diacyl-sn-glycerol. Triacylglycerol + CoA <=> 1,2-Diacyl-sn-glycerol + Acyl-CoA (R02251, EC 2.3.1.20). Catalysed by diacylglycerol O-acyltransferase 1: mdy (105618616).
